One subsystem of Lactobacillus rhamnosus strain LR5 (Tjmoutinho/Lactobacillus), a genome-scale metabolic model of Lacticaseibacillus rhamnosus: 3 reactions and 2 genes.
The model file names no subsystems; reactions are grouped by the subsystem or pathway that their identifiers have in BiGG, VMH, KEGG or MetaCyc, so a group may be only a fragment of its pathway.

- L-Malate ⇌ H2O + Fumarate in the cytosol. (S)-malate hydro-lyase (fumarate-forming) (EC 4.2.1.2), encoded by 47715_._310_._peg_._2337.
- Lipoamide + 3-Carboxy-1-hydroxypropyl-ThPP ⇌ TPP + S-Succinyldihydrolipoamide in the cytosol. 3-Carboxy-1-hydroxypropyl-ThPP:lipoamde (EC 1.2.4.2), encoded by 47715_._310_._peg_._484.
- 2-Oxoglutarate + TPP + H+ → CO2 + 3-Carboxy-1-hydroxypropyl-ThPP in the cytosol. 2-Oxoglutarate:Thiamin diphosphate 2-oxidoreductase(decarboxylating (EC 1.2.4.2), encoded by 47715_._310_._peg_._484.

Genes: 47715_._310_._peg_._484, 47715_._310_._peg_._2337

Subsystem: Citrate cycle (TCA cycle)